The Consensus Genome-Scale Metabolic Model of Yeast (hongzhonglu/digital_cell_course): Citrate cycle (TCA cycle)
Organism: Saccharomyces cerevisiae S288C
19 reactions and 25 genes.

- citrate <=> cis-aconitate + H2O in the cytoplasm. citrate to cis-aconitate(3-), cytoplasmic (EC 4.2.1.3), encoded by ACO1. PMID 15975908.
- cis-aconitate + H2O <=> isocitrate in the cytoplasm. cis-aconitate(3-) to isocitrate (EC 4.2.1.3), encoded by ACO1. PMID 15975908.
- isocitrate + NADP(+) <=> 2-oxoglutarate + carbon dioxide + NADPH in the cytoplasm. isocitrate dehydrogenase (NADP) (EC 1.1.1.42), encoded by IDP2. PMID 9175438.
- fumarate + H2O <=> (S)-malate in the cytoplasm. fumarase, cytoplasmic (EC 4.2.1.2), encoded by FUM1. PMID 11585823, 20231875.
- (S)-malate + NAD <=> H+ + NADH + oxaloacetate in the cytoplasm. malate dehydrogenase, cytoplasmic (EC 1.1.1.37), encoded by MDH2. PMID 11914276.
- (S)-malate + NAD <=> H+ + NADH + oxaloacetate in the peroxisome. malate dehydrogenase, peroxisomal (EC 1.1.1.37), encoded by MDH3. PMID 9175438.
- acetyl-CoA + H2O + oxaloacetate => citrate + coenzyme A + H+ in the peroxisome. citrate synthase, peroxisomal (EC 2.3.3.16), encoded by CIT2. PMID 10587442.
- cis-aconitate + H2O <=> isocitrate in the mitochondrion. cis-aconitate(3-) to isocitrate (EC 4.2.1.3), encoded by ACO1. PMID 21623372.
- isocitrate + NAD => 2-oxoglutarate + carbon dioxide + NADH in the mitochondrion. isocitrate dehydrogenase (NAD+) (EC 1.1.1.41), encoded by IDH1 and IDH2. PMID 1644826.
- 2-oxoglutarate + H+ + lipoamide => carbon dioxide + S(8)-succinyldihydrolipoamide in the mitochondrion. oxoglutarate dehydrogenase (lipoamide) (EC 1.2.4.2, 1.8.1.4, 2.3.1.61), encoded by (KGD2 and LPD1 and KGD1 and KGD4) or (KGD2 and LPD1 and KGD1). PMID 10224250.
- coenzyme A + S(8)-succinyldihydrolipoamide => dihydrolipoamide + succinyl-CoA in the mitochondrion. oxoglutarate dehydrogenase (dihydrolipoamide S-succinyltransferase) (EC 1.2.4.2, 1.8.1.4, 2.3.1.61), encoded by (KGD2 and LPD1 and KGD1 and KGD4) or (KGD2 and LPD1 and KGD1). PMID 2178788.
- ADP + phosphate + succinyl-CoA => ATP + coenzyme A + succinate in the mitochondrion. succinate-CoA ligase (ADP-forming) (EC 6.2.1.5), encoded by LSC2 and LSC1. PMID 9874242.
- FADH2 + fumarate <=> FAD + H+ + succinate in the mitochondrion. fumarate reductase (EC 1.3.1.6), encoded by FRD1. PMID 22672422, 8946166, 9587404. model.S(606,350) curated (PR #222)
- succinate + ubiquinone-6 <=> fumarate + ubiquinol-6 in the mitochondrion. succinate dehydrogenase (ubiquinone-6) (EC 1.3.5.1), encoded by (SDH4 and SDH9 and SDH3 and SDH2) or (SDH4 and SDH3 and SDH1 and SDH2) or (SHH4 and SDH9 and SDH3 and SDH2). PMID 9929002.
- fumarate + H2O <=> (S)-malate in the mitochondrion. fumarase (EC 4.2.1.2), encoded by FUM1. PMID 9627400.
- (S)-malate + NAD <=> H+ + NADH + oxaloacetate in the mitochondrion. malate dehydrogenase (EC 1.1.1.37), encoded by MDH1. PMID 9175438.
- acetyl-CoA + H2O + oxaloacetate => citrate + coenzyme A + H+ in the mitochondrion. citrate synthase (EC 2.3.3.1), encoded by CIT1 or CIT3. PMID 9140965.
- citrate <=> cis-aconitate + H2O in the mitochondrion. citrate to cis-aconitate(3-) (EC 4.2.1.3), encoded by ACO1. PMID 21623372.
- isocitrate + NADP(+) => 2-oxoglutarate + carbon dioxide + NADPH in the mitochondrion. isocitrate dehydrogenase (EC 1.1.1.42), encoded by IDP1. PMID 1989987, 8099357.